m9-EX_fer_e:2.91Context_Model (extrevaro/e-merlin): Cysteine Metabolism
Organism: Pseudomonas putida KT2440
6 reactions and 11 genes.
The model file names no subsystems; reactions are grouped by the subsystem or pathway that their identifiers have in BiGG, VMH, KEGG or MetaCyc, so a group may be only a fragment of its pathway.

reaction | equation | compartment | EC | gene rule | PMID
Phosphoadenylyl-sulfate reductase (glutaredoxin) | Glutaredoxin (reduced) + 3'-Phosphoadenylyl sulfate -> Glutaredoxin (oxidized) + 2 H+ + Adenosine 3',5'-bisphosphate + Sulfite | cytosol | 1.8.4.8 | (PP_2328 and PP_2958) or (PP_2328 and PP_5054) | -
Sulfite reductase (NADPH2) | 5 H+ + 3 NADPH + Sulfite -> 3 H2O + Hydrogen sulfide + 3 NADP+ | cytosol | 1.8.1.2 | PP_0860 and PP_2371 | -
Cysteine synthase | O-Acetyl-L-serine + Hydrogen sulfide -> Acetate + L-Cysteine + H+ | cytosol | 2.5.1.47, 2.5.1.65 | PP_1654 or PP_4571 | -
Serine O-acetyltransferase | Acetyl-CoA + L-Serine <-> O-Acetyl-L-serine + CoA | cytosol | 2.3.1.30 | PP_0228 or PP_0840 | -
O-acetyl-L-serine sulfhydrylase | O-Acetyl-L-serine + Thiosulfate -> Acetate + S-Sulfo-L-cysteine | cytosol | 2.5.1.47 | PP_1654 | -
Serine O-acetyltransferase | Acetyl-CoA + L-Serine -> O-Acetyl-L-serine + CoA | cytosol | 2.3.1.30 | PP_0228 or PP_0840 or PP_1110 or PP_3136 | -

Genes: PP_1654, PP_4571, PP_2328, PP_2958, PP_5054, PP_0228, PP_0840, PP_0860, PP_2371, PP_1110, PP_3136